1584.0 (lanl/friendlyNets): D-Glutamine and D-glutamate metabolism
Organism: Lactobacillus delbrueckii
3 reactions and 3 genes.
The model file names no subsystems; reactions are grouped by the subsystem or pathway that their identifiers have in BiGG, VMH, KEGG or MetaCyc, so a group may be only a fragment of its pathway.

1. UDP-N-acetylmuramate:L-alanine ligase (ADP-forming), EC 6.3.2.8
   UDP-MurNAc + ATP + L-Alanine -> UDP-N-acetylmuramoyl-L-alanine + ADP + Phosphate + H+  (cytosol)
   Genes: UNL38268.1

2. UDP-N-acetylmuramoyl-L-alanine:D-glutamate ligase(ADP-forming), EC 6.3.2.9
   D-Glutamate + ATP + UDP-N-acetylmuramoyl-L-alanine -> ADP + Phosphate + H+ + UDP-N-acetylmuramoyl-L-alanyl-D-glutamate  (cytosol)
   Genes: UNL38757.1

3. glutamate racemase, EC 5.1.1.3
   L-Glutamate <-> D-Glutamate  (cytosol)
   Genes: UNL38528.1

Genes: UNL38268.1, UNL38757.1, UNL38528.1